One subsystem of blankName (QuantitativeBiology/ai-hackathon-humangem), a genome-scale metabolic model of Homo sapiens: 46 reactions and 43 genes.

- H2O + SAH → adenosine + homocysteine in the cytosol. S-Adenosyl-L-homocysteine hydrolase (EC 3.3.1.1), encoded by AHCY or AHCYL2. PMID 8093102.
- homocysteine + serine → H2O + L-cystathionine in the cytosol. L-serine hydro-lyase (adding homocysteine (EC 4.2.1.22), encoded by CBS. PMID 681363.
- H2O + L-cystathionine → 2-oxobutyrate + cysteine + H+ + NH3 in the cytosol. L-cystathionine cysteine-lyase (deaminating (EC 4.4.1.1), encoded by CTH. PMID 10212249, 629532.
- AKG + cysteine ⇌ glutamate + mercaptopyruvate in the cytosol. L-Cysteine:2-oxoglutarate aminotransferase (EC 2.6.1.1, 2.6.1.3), encoded by GOT1 or GOT2. PMID 7426616, 7719646.
- 4-methylthio-2-oxobutanoic acid + glutamate → AKG + methionine in the cytosol. MAR05391 (EC 2.6.1.5), encoded by TAT.
- 3-sulfopyruvate + glutamate ⇌ AKG + L-cysteate in the cytosol. L-cysteate:2-oxoglutarate aminotransferase (EC 2.6.1.1, 2.6.1.3), encoded by GOT1 or GOT2.
- ATP + H2O + methionine → Pi + PPi + SAM in the cytosol. ATP:L-methionine S-adenosyltransferase (EC 2.5.1.6), encoded by MAT2B or MAT1A or MAT2A. PMID 7213623.
- H2O + N-acetylmethionine ⇌ acetate + methionine in the cytosol. MAR03919 (EC 3.5.1.14), encoded by ACY1. PMID 9518469.
- H2O + methionine + O2 → 4-methylthio-2-oxobutanoic acid + H+ + H2O2 + NH3 in the cytosol. L-Methionine:oxygen oxidoreductase (deaminating) (EC 1.4.3.2), encoded by IL4I1.
- methionine + pyruvate ⇌ alanine + 4-Methyl-Thio-Oxo-Butyrate in the cytosol. Methionine Transaminase (EC 3.1.1.3), no gene assigned. PMID 1770796, 3689352, 7848263, 619045.
- H+ + 4-Methyl-Thio-Oxo-Butyrate → CO2 + 3-Methyl-Thio-Propionate in the cytosol. Methionine Decarboxylase (EC 3.1.1.3), no gene assigned. PMID 100496, 619045.
- H+ + mercaptopyruvate + sulfite → H2S2O3 + pyruvate in the cytosol. 3-mercaptopyruvate:sulfide sulfurtransferase (EC 2.8.1.2), encoded by MPST or TST. PMID 1953758, 851908.
- mercaptopyruvate + sulfite → pyruvate + thiosulfate in the cytosol. 3-mercaptopyruvate:sulfide sulfurtransferase (EC 2.8.1.2), encoded by MPST or TST.
- hydrogen-cyanide + mercaptopyruvate → H+ + pyruvate + thiocyanate in the cytosol. MAR06518 (EC 2.8.1.2), encoded by MPST or TST.
- H+ + H2O2 + thiocyanate ⇌ H2O + hypothiocyanite in the cytosol. MAR06523 (EC 1.11.1.7, 1.2.4.4, 1.8.1.4), encoded by EPX or LPO. PMID 11013238, 31989833.
- 3-mercaptolactate + NAD+ ⇌ H+ + mercaptopyruvate + NADH in the cytosol. 3-Mercaptolactate:NAD+ oxidoreductase (EC 1.1.1.27), encoded by LDHB or LDHC or LDHAL6A or LDHAL6B.
- cystine + H+ + NADPH ⇌ 2 cysteine + NADP+ in the cytosol. MAR03995 (EC 1.8.1.9), encoded by ATG9B or TXNRD2 or TXNRD3 or TXNRD1. PMID 18042542.
- cystine + H+ + NADH ⇌ 2 cysteine + NAD+ in the cytosol. L-cysteine:NAD+ oxidoreductase (EC 1.8.1.6), no gene assigned.
- cysteine + H2O → 2 H+ + H2S + NH3 + pyruvate in the cytosol. L-cysteine hydrogen-sulfide-lyase (deaminating (EC 4.4.1.1, 4.4.1.8), encoded by CTH. PMID 10212249, 629532.
- H+ + H2S + serine → cysteine + H2O in the cytosol. L-serine hydro-lyase (adding hydrogen sulfide, L-cysteine-forming) (EC 4.2.1.22), encoded by CBS. PMID 681363.
- cystine + 2 GSH ⇌ 2 cysteine + GSSG in the cytosol. MAR08682, no gene assigned.
- 3-mercaptolactate + cysteine + NAD+ → 3-mercaptolactate-cysteine-disulfide + H+ + NADH in the cytosol. MAR08685, no gene assigned.
- cysteine + H+ + sulfite ⇌ S-Sulfo-L-Cysteine in the cytosol. Formation of Sulfocysteine, no gene assigned. PMID 2621485.
- 2 GSH + L-Homocystine ⇌ GSSG + 2 homocysteine in the cytosol. Formation of Homocystine, no gene assigned. PMID 6808450, 24302617.
- 5-methyl-THF + homocysteine → H+ + methionine + THF in the cytosol. 5-methyltetrahydrofolate:L-homocysteine S-methyltransferase (EC 2.1.1.13), encoded by MTR. PMID 7961628, 9013615.
- H2O + homocysteine-thiolactone ⇌ H+ + homocysteine in the cytosol. MAR03920 (EC 3.1.1.2), encoded by PON1 or PON3 or PON2. PMID 12234471, 11226414.
- CoA + H+ + N-acetyl-L-cystathionine ⇌ acetyl-CoA + L-cystathionine in the mitochondria. MAR03922 (EC 2.3.1.1), encoded by NAGS. PMID 7126172.
- CoA + H+ + N-acetylmethionine ⇌ acetyl-CoA + methionine in the mitochondria. MAR05418 (EC 2.3.1.1), encoded by NAGS. PMID 12594532, 12459178.
- CoA + H+ + N-acetyl-L-cysteine ⇌ acetyl-CoA + cysteine in the mitochondria. MAR05419 (EC 2.3.1.1), encoded by NAGS. PMID 8898873, 7126172.
- AKG + cysteine ⇌ glutamate + mercaptopyruvate in the mitochondria. L-Cysteine:2-oxoglutarate aminotransferase (EC 2.6.1.1), encoded by GOT2.
- 3-sulfopyruvate + glutamate ⇌ AKG + L-cysteate in the mitochondria. L-cysteate:2-oxoglutarate aminotransferase (EC 2.6.1.1, 2.6.1.3), encoded by GOT2.
- DNA + SAM → DNA-5-methylcytosine + H+ + SAH in the cytosol. S-Adenosyl-L-methionine:DNA (cytosine-5-)-methyltransferase (EC 2.1.1.37), encoded by (DNMT3B and DNMT1) or TRDMT1 or DNMT3A or DNMT3L.
- PAPS + thioredoxin → 2 H+ + oxidized thioredoxin + PAP + sulfite in the cytosol. adenosine 3',5'-bisphosphate,sulfite:oxidized-thioredoxin oxidoreductase (3'-phosphoadenosine-5'-phosphosulfate -forming), encoded by SULT1A3.
- methylthioribose-1p → S-methyl-5-thio-D-ribulose-1-phosphate in the cytosol. 5-methylthio-5-deoxy-D-ribose-1-phosphate ketol-isomerase (EC 5.3.1.23), encoded by MRI1.
- S-methyl-5-thio-D-ribulose-1-phosphate → 2,3-diketo-5-methylthiopentyl-1-phosphate + H2O in the cytosol. S-methyl-5-thio-D-ribulose-1-phosphate hydro-lyase (EC 4.2.1.109), encoded by APIP.
- 2,3-diketo-5-methylthiopentyl-1-phosphate + H2O → 1,2-dihydroxy-5-(methylthio)pent-1-en-3-one + Pi in the cytosol. Acireductone Synthase (EC 3.1.3.77), encoded by ENOPH1. PMID 21749716.
- 1,2-dihydroxy-5-(methylthio)pent-1-en-3-one + O2 → 3-(methylthio)propionic acid + CO + formate + 2 H+ in the cytosol. 1,2-dihydroxy-5-(methylthio)pent-1-en-3-one:oxygen oxidoreductase (formate- and CO-forming) (EC 1.13.11.53), encoded by ADI1.
- 1,2-dihydroxy-5-(methylthio)pent-1-en-3-one + O2 → 4-methylthio-2-oxobutanoic acid + formate + 2 H+ in the cytosol. Acireductone Dixoygenase 1 (EC 1.13.11.54), encoded by ADI1. PMID 21749716.
- hydrogen-cyanide + thiosulfate ⇌ H+ + sulfite + thiocyanate in the mitochondria. thiosulfate:cyanide sulfurtranserase (EC 2.8.1.1), encoded by MPST or TST. PMID 1953758, 9070219.
- H2O + O2 + sulfite → H2O2 + sulfate in the mitochondria. Sulfite:oxygen oxidoreductase (EC 1.8.3.1), encoded by SUOX. PMID 12763039, 16475804, 17459792.
- dehydroalanine + NADPH + PAPS → L-cysteate + NADP+ + PAP in the cytosol. MAR08062, encoded by SULT1A3.
- (S)-3-sulfolactate + NAD+ ⇌ 3-sulfopyruvate + H+ + NADH in the cytosol. (R)-2-hydroxyacid:NAD+ oxidoreductase (EC 1.1.1.37), encoded by MDH1 or MDH1B.
- (S)-3-sulfolactate + NAD+ ⇌ 3-sulfopyruvate + H+ + NADH in the mitochondria. (R)-2-hydroxyacid:NAD+ oxidoreductase (EC 1.1.1.37), encoded by MDH2.
- DNA + SAM → DNA-5-methylcytosine + H+ + SAH in the nucleus. S-adenosyl-L-methionine:DNA (cytosine-5-)-methyltransferase (EC 2.1.1.37), encoded by (DNMT3B and DNMT1) or TRDMT1 or DNMT3A or DNMT3L.
- cystine + H2O → H+ + NH3 + pyruvate + thiocysteine in the cytosol. L-cystine thiocysteine-lyase (deaminating, encoded by CTH.
- O2 + 2 hypotaurine → 2 taurine in the extracellular. Hypotaurine Oxidase, Extracellular, no gene assigned.

Subsystem: Cysteine and methionine metabolism